Transport, extracellular in Homo sapiens (part 47 of 94)
Subsystem of Male whole body metabolic reconstruction, Harvetta. (Digital-Metabolic-Twin-Centre/gpuGEM), a genome-scale metabolic model of Homo sapiens. It holds 17797 reactions and 281 genes.

- Hydrogen carbonate [extracellular space] + Dopamine [cytosol] + "1-(S-Glutathionyl)-2,4-Dinitrobenzene" [extracellular space] → Hydrogen carbonate [cytosol] + Dopamine [extracellular space] + "1-(S-Glutathionyl)-2,4-Dinitrobenzene" [cytosol]. Resistance-Nodulation-Cell Division (Rnd) Tcdb:2.A.60.1.14, encoded by SLCO1A2. MetaNetX MNXR106310.
- Hydrogen carbonate [cytosol] + Taurochenodesoxycholic acid [extracellular space] + "1-(S-Glutathionyl)-2,4-Dinitrobenzene" [cytosol] → Hydrogen carbonate [extracellular space] + Taurochenodesoxycholic acid [cytosol] + "1-(S-Glutathionyl)-2,4-Dinitrobenzene" [extracellular space]. Resistance-Nodulation-Cell Division (Rnd) Tcdb:2.A.60.1.14, encoded by SLCO1A2. MetaNetX MNXR106061.
- Hydrogen carbonate [cytosol] + Glutathione [cytosol] + Dopamine [extracellular space] ⇌ Hydrogen carbonate [extracellular space] + Dopamine [cytosol] + Glutathione [extracellular space]. Resistance-Nodulation-Cell Division (Rnd) Tcdb:2.A.60.1.14, encoded by SLCO1A2. MetaNetX MNXR106209.
- Hydrogen carbonate [extracellular space] + Dopamine [cytosol] + S-Glutathionyl-Ethacrynic-Acid [extracellular space] → Hydrogen carbonate [cytosol] + Dopamine [extracellular space] + S-Glutathionyl-Ethacrynic-Acid [cytosol]. Resistance-Nodulation-Cell Division (Rnd) Tcdb:2.A.60.1.14, encoded by SLCO1A2. MetaNetX MNXR106311.
- Hydrogen carbonate [cytosol] + Cholic acid [extracellular space] + S-Glutathionyl-Ethacrynic-Acid [cytosol] → Hydrogen carbonate [extracellular space] + Cholic acid [cytosol] + S-Glutathionyl-Ethacrynic-Acid [extracellular space]. Resistance-Nodulation-Cell Division (Rnd) Tcdb:2.A.60.1.14, encoded by SLCO1A2. MetaNetX MNXR106050.
- Hydrogen carbonate [extracellular space] + Histamine [cytosol] + S-Glutathionyl-Ethacrynic-Acid [extracellular space] → Hydrogen carbonate [cytosol] + Histamine [extracellular space] + S-Glutathionyl-Ethacrynic-Acid [cytosol]. Resistance-Nodulation-Cell Division (Rnd) Tcdb:2.A.60.1.14, encoded by SLCO1A2. MetaNetX MNXR106299.
- Hydrogen carbonate [cytosol] + Glycocholic acid [extracellular space] + S-Glutathionyl-Ethacrynic-Acid [cytosol] → Hydrogen carbonate [extracellular space] + Glycocholic acid [cytosol] + S-Glutathionyl-Ethacrynic-Acid [extracellular space]. Resistance-Nodulation-Cell Division (Rnd) Tcdb:2.A.60.1.14, encoded by SLCO1A2. MetaNetX MNXR106053.
- Hydrogen carbonate [extracellular space] + Norepinephrine [cytosol] + S-Glutathionyl-Ethacrynic-Acid [extracellular space] → Hydrogen carbonate [cytosol] + Norepinephrine [extracellular space] + S-Glutathionyl-Ethacrynic-Acid [cytosol]. Resistance-Nodulation-Cell Division (Rnd) Tcdb:2.A.60.1.14, encoded by SLCO1A2. MetaNetX MNXR106302.
- Hydrogen carbonate [cytosol] + Chenodeoxycholic acid [extracellular space] + S-Glutathionyl-Ethacrynic-Acid [cytosol] → Hydrogen carbonate [extracellular space] + Chenodeoxycholic acid [cytosol] + S-Glutathionyl-Ethacrynic-Acid [extracellular space]. Resistance-Nodulation-Cell Division (Rnd) Tcdb:2.A.60.1.14, encoded by SLCO1A2. MetaNetX MNXR106056.
- Hydrogen carbonate [extracellular space] + Serotonin [cytosol] + S-Glutathionyl-Ethacrynic-Acid [extracellular space] → Hydrogen carbonate [cytosol] + Serotonin [extracellular space] + S-Glutathionyl-Ethacrynic-Acid [cytosol]. Resistance-Nodulation-Cell Division (Rnd) Tcdb:2.A.60.1.14, encoded by SLCO1A2. MetaNetX MNXR106305.
- Hydrogen carbonate [cytosol] + Taurocholic acid [extracellular space] + S-Glutathionyl-Ethacrynic-Acid [cytosol] → Hydrogen carbonate [extracellular space] + Taurocholic acid [cytosol] + S-Glutathionyl-Ethacrynic-Acid [extracellular space]. Resistance-Nodulation-Cell Division (Rnd) Tcdb:2.A.60.1.14, encoded by SLCO1A2. MetaNetX MNXR106059.
- Hydrogen carbonate [extracellular space] + Acetylcholine [cytosol] + S-Glutathionyl-Ethacrynic-Acid [extracellular space] → Hydrogen carbonate [cytosol] + Acetylcholine [extracellular space] + S-Glutathionyl-Ethacrynic-Acid [cytosol]. Resistance-Nodulation-Cell Division (Rnd) Tcdb:2.A.60.1.14, encoded by SLCO1A2. MetaNetX MNXR106308.
- Hydrogen carbonate [cytosol] + Taurochenodesoxycholic acid [extracellular space] + S-Glutathionyl-Ethacrynic-Acid [cytosol] → Hydrogen carbonate [extracellular space] + Taurochenodesoxycholic acid [cytosol] + S-Glutathionyl-Ethacrynic-Acid [extracellular space]. Resistance-Nodulation-Cell Division (Rnd) Tcdb:2.A.60.1.14, encoded by SLCO1A2. MetaNetX MNXR106062.
- Hydrogen carbonate [cytosol] + Glutathione [cytosol] + Leukotriene A4 [extracellular space] ⇌ Hydrogen carbonate [extracellular space] + Leukotriene A4 [cytosol] + Glutathione [extracellular space]. Resistance-Nodulation-Cell Division (Rnd) Tcdb:2.A.60.1.2, encoded by SLCO2A1. MetaNetX MNXR106213.
- Hydrogen carbonate [cytosol] + Glutathione [cytosol] + Leukotriene B4 [extracellular space] ⇌ Hydrogen carbonate [extracellular space] + Glutathione [extracellular space] + Leukotriene B4 [cytosol]. Resistance-Nodulation-Cell Division (Rnd) Tcdb:2.A.60.1.2, encoded by SLCO2A1. MetaNetX MNXR106214.
- Hydrogen carbonate [cytosol] + Glutathione [cytosol] + Prostaglandin I2 [extracellular space] ⇌ Hydrogen carbonate [extracellular space] + Glutathione [extracellular space] + Prostaglandin I2 [cytosol]. Resistance-Nodulation-Cell Division (Rnd) Tcdb:2.A.60.1.2, encoded by SLCO2A1. MetaNetX MNXR106232.
- Hydrogen carbonate [cytosol] + Glutathione [cytosol] + Prostaglandin A2 [extracellular space] ⇌ Hydrogen carbonate [extracellular space] + Glutathione [extracellular space] + Prostaglandin A2 [cytosol]. Resistance-Nodulation-Cell Division (Rnd) Tcdb:2.A.60.1.2, encoded by SLCO2A1. MetaNetX MNXR106217.
- Hydrogen carbonate [cytosol] + Sulfochenodeoxycholate [extracellular space] ⇌ Hydrogen carbonate [extracellular space] + Sulfochenodeoxycholate [cytosol]. Chenodeoxycholic acid 3-sulfate transport via bicarbonate countertransport, encoded by ABCC3 or ABCC3 or ABCC3 or ABCC4 or ABCC2 or ABCG2.
- Hydrogen carbonate [cytosol] + Ursodeoxycholic acid [extracellular space] ⇌ Hydrogen carbonate [extracellular space] + Ursodeoxycholic acid [cytosol]. Ursodeoxycholic acid transport via bicarbonate countertransport, encoded by SLCO1B3 or SLCO1B1 or SLC51B or SLC51A.
- Hydrogen carbonate [cytosol] + Hyocholic acid [extracellular space] ⇌ Hydrogen carbonate [extracellular space] + Hyocholic acid [cytosol]. hyocholic acid transport via bicarbonate countertransport, encoded by SLCO1B3 or SLCO1B1 or SLC51B or SLC51A.
- Prostaglandin I2 ⇌ 15-Keto-Prostaglandin F2A in the cytosol. Formation of Prostaglandin I2, no gene assigned.
- L-Lactic acid [extracellular space] + 15-Keto-Prostaglandin F2A [cytosol] ⇌ L-Lactic acid [cytosol] + 15-Keto-Prostaglandin F2A [extracellular space]. "Transport of 15-Keto-Prostaglandin F2A, Lactate Antiport", no gene assigned.
- Sodium [extracellular space] + L-Lactic acid [extracellular space] ⇌ Sodium [cytosol] + L-Lactic acid [cytosol]. Lactate Transport by Smct1, encoded by SLC5A8. MetaNetX MNXR101279.
- L-Lactic acid [extracellular space] + Prostaglandin J2 [cytosol] ⇌ L-Lactic acid [cytosol] + Prostaglandin J2 [extracellular space]. "Transport of Prostaglandin J2, Lactate Antiport", no gene assigned.
- L-Lactic acid [extracellular space] + 6-Keto-prostaglandin F1a [cytosol] ⇌ L-Lactic acid [cytosol] + 6-Keto-prostaglandin F1a [extracellular space]. "Transport of 6-Oxo-Prostaglandin F1Alpha, Lactate Antiport", no gene assigned.
- Hydrogen carbonate [cytosol] + S-Glutathionyl-Ethacrynic-Acid [cytosol] + Lithocholic acid [extracellular space] → Hydrogen carbonate [extracellular space] + S-Glutathionyl-Ethacrynic-Acid [extracellular space] + Lithocholic acid [cytosol]. Resistance-Nodulation-Cell Division (Rnd) Tcdb:2.A.60.1.14, encoded by SLCO1A2. MetaNetX MNXR106065.
- Hydrogen carbonate [cytosol] + Lithocholyltaurine [extracellular space] + S-Glutathionyl-Ethacrynic-Acid [cytosol] → Hydrogen carbonate [extracellular space] + Lithocholyltaurine [cytosol] + S-Glutathionyl-Ethacrynic-Acid [extracellular space]. Resistance-Nodulation-Cell Division (Rnd) Tcdb:2.A.60.1.14, encoded by SLCO1A2. MetaNetX MNXR106068.
- Hydrogen carbonate [cytosol] + Lithocholic acid glycine conjugate [extracellular space] + S-Glutathionyl-Ethacrynic-Acid [cytosol] → Hydrogen carbonate [extracellular space] + Lithocholic acid glycine conjugate [cytosol] + S-Glutathionyl-Ethacrynic-Acid [extracellular space]. Resistance-Nodulation-Cell Division (Rnd) Tcdb:2.A.60.1.14, encoded by SLCO1A2. MetaNetX MNXR106071.
- Hydrogen carbonate [cytosol] + S-Glutathionyl-Ethacrynic-Acid [cytosol] + Ursodeoxycholic acid [extracellular space] → Hydrogen carbonate [extracellular space] + S-Glutathionyl-Ethacrynic-Acid [extracellular space] + Ursodeoxycholic acid [cytosol]. Resistance-Nodulation-Cell Division (Rnd) Tcdb:2.A.60.1.14, encoded by SLCO1A2. MetaNetX MNXR106074.
- Hydrogen carbonate [cytosol] + Tauroursodeoxycholate [extracellular space] + S-Glutathionyl-Ethacrynic-Acid [cytosol] → Hydrogen carbonate [extracellular space] + Tauroursodeoxycholate [cytosol] + S-Glutathionyl-Ethacrynic-Acid [extracellular space]. Resistance-Nodulation-Cell Division (Rnd) Tcdb:2.A.60.1.14, encoded by SLCO1A2. MetaNetX MNXR106077.
- Hydrogen carbonate [cytosol] + Glycoursodeoxycholic acid [extracellular space] + S-Glutathionyl-Ethacrynic-Acid [cytosol] → Hydrogen carbonate [extracellular space] + Glycoursodeoxycholic acid [cytosol] + S-Glutathionyl-Ethacrynic-Acid [extracellular space]. Resistance-Nodulation-Cell Division (Rnd) Tcdb:2.A.60.1.14, encoded by SLCO1A2. MetaNetX MNXR106080.
- Hydrogen carbonate [cytosol] + S-Glutathionyl-Ethacrynic-Acid [cytosol] + Sulfolithocholylglycine [extracellular space] → Hydrogen carbonate [extracellular space] + S-Glutathionyl-Ethacrynic-Acid [extracellular space] + Sulfolithocholylglycine [cytosol]. Resistance-Nodulation-Cell Division (Rnd) Tcdb:2.A.60.1.14, encoded by SLCO1A2. MetaNetX MNXR106083.
- Hydrogen carbonate [cytosol] + S-Glutathionyl-Ethacrynic-Acid [cytosol] + Taurolithocholic acid 3-sulfate [extracellular space] → Hydrogen carbonate [extracellular space] + S-Glutathionyl-Ethacrynic-Acid [extracellular space] + Taurolithocholic acid 3-sulfate [cytosol]. Resistance-Nodulation-Cell Division (Rnd) Tcdb:2.A.60.1.14, encoded by SLCO1A2. MetaNetX MNXR106086.
- Hydrogen carbonate [cytosol] + Sulfochenodeoxycholate [extracellular space] + S-Glutathionyl-Ethacrynic-Acid [cytosol] → Hydrogen carbonate [extracellular space] + Sulfochenodeoxycholate [cytosol] + S-Glutathionyl-Ethacrynic-Acid [extracellular space]. Resistance-Nodulation-Cell Division (Rnd) Tcdb:2.A.60.1.14, encoded by SLCO1A2. MetaNetX MNXR106089.
- Hydrogen carbonate [cytosol] + Bilirubin [extracellular space] + S-Glutathionyl-Ethacrynic-Acid [cytosol] → Hydrogen carbonate [extracellular space] + Bilirubin [cytosol] + S-Glutathionyl-Ethacrynic-Acid [extracellular space]. Resistance-Nodulation-Cell Division (Rnd) Tcdb:2.A.60.1.14, encoded by SLCO1A2. MetaNetX MNXR106102.
- Hydrogen carbonate [cytosol] + Thyroxine [extracellular space] + S-Glutathionyl-Ethacrynic-Acid [cytosol] → Hydrogen carbonate [extracellular space] + Thyroxine [cytosol] + S-Glutathionyl-Ethacrynic-Acid [extracellular space]. Resistance-Nodulation-Cell Division (Rnd) Tcdb:2.A.60.1.14, encoded by SLCO1A2. MetaNetX MNXR106105.
- Hydrogen carbonate [cytosol] + Liothyronine [extracellular space] + S-Glutathionyl-Ethacrynic-Acid [cytosol] → Hydrogen carbonate [extracellular space] + Liothyronine [cytosol] + S-Glutathionyl-Ethacrynic-Acid [extracellular space]. Resistance-Nodulation-Cell Division (Rnd) Tcdb:2.A.60.1.14, encoded by SLCO1A2. MetaNetX MNXR106108.
- Hydrogen carbonate [cytosol] + S-Glutathionyl-Ethacrynic-Acid [cytosol] + Reverse-triiodthyronine [extracellular space] → Hydrogen carbonate [extracellular space] + S-Glutathionyl-Ethacrynic-Acid [extracellular space] + Reverse-triiodthyronine [cytosol]. Resistance-Nodulation-Cell Division (Rnd) Tcdb:2.A.60.1.14, encoded by SLCO1A2. MetaNetX MNXR106111.
- Hydrogen carbonate [cytosol] + Prostaglandin E2 [extracellular space] + S-Glutathionyl-Ethacrynic-Acid [cytosol] → Hydrogen carbonate [extracellular space] + Prostaglandin E2 [cytosol] + S-Glutathionyl-Ethacrynic-Acid [extracellular space]. Resistance-Nodulation-Cell Division (Rnd) Tcdb:2.A.60.1.14, encoded by SLCO1A2. MetaNetX MNXR106114.
- Hydrogen carbonate [cytosol] + Glutathione [cytosol] + Ursodeoxycholic acid [extracellular space] → Hydrogen carbonate [extracellular space] + Glutathione [extracellular space] + Ursodeoxycholic acid [cytosol]. Resistance-Nodulation-Cell Division (Rnd) Tcdb:2.A.60.1.14, encoded by SLCO1A2. MetaNetX MNXR106043.
- Hydrogen carbonate [cytosol] + Glutathione [cytosol] + Tauroursodeoxycholate [extracellular space] → Hydrogen carbonate [extracellular space] + Glutathione [extracellular space] + Tauroursodeoxycholate [cytosol]. Resistance-Nodulation-Cell Division (Rnd) Tcdb:2.A.60.1.14, encoded by SLCO1A2. MetaNetX MNXR106044.
- Hydrogen carbonate [cytosol] + Glutathione [cytosol] + Glycoursodeoxycholic acid [extracellular space] → Hydrogen carbonate [extracellular space] + Glutathione [extracellular space] + Glycoursodeoxycholic acid [cytosol]. Resistance-Nodulation-Cell Division (Rnd) Tcdb:2.A.60.1.14, encoded by SLCO1A2. MetaNetX MNXR106045.
- Hydrogen carbonate [cytosol] + "1-(S-Glutathionyl)-2,4-Dinitrobenzene" [cytosol] + Lithocholic acid [extracellular space] → Hydrogen carbonate [extracellular space] + "1-(S-Glutathionyl)-2,4-Dinitrobenzene" [extracellular space] + Lithocholic acid [cytosol]. Resistance-Nodulation-Cell Division (Rnd) Tcdb:2.A.60.1.14, encoded by SLCO1A2. MetaNetX MNXR106064.
- Hydrogen carbonate [cytosol] + Lithocholyltaurine [extracellular space] + Glutathionyl-Leuc4 [cytosol] → Hydrogen carbonate [extracellular space] + Lithocholyltaurine [cytosol] + Glutathionyl-Leuc4 [extracellular space]. Resistance-Nodulation-Cell Division (Rnd) Tcdb:2.A.60.1.14, encoded by SLCO1A2. MetaNetX MNXR106066.
- Hydrogen carbonate [cytosol] + Lithocholyltaurine [extracellular space] + "1-(S-Glutathionyl)-2,4-Dinitrobenzene" [cytosol] → Hydrogen carbonate [extracellular space] + Lithocholyltaurine [cytosol] + "1-(S-Glutathionyl)-2,4-Dinitrobenzene" [extracellular space]. Resistance-Nodulation-Cell Division (Rnd) Tcdb:2.A.60.1.14, encoded by SLCO1A2. MetaNetX MNXR106067.
- Hydrogen carbonate [cytosol] + Lithocholic acid glycine conjugate [extracellular space] + Glutathionyl-Leuc4 [cytosol] → Hydrogen carbonate [extracellular space] + Lithocholic acid glycine conjugate [cytosol] + Glutathionyl-Leuc4 [extracellular space]. Resistance-Nodulation-Cell Division (Rnd) Tcdb:2.A.60.1.14, encoded by SLCO1A2. MetaNetX MNXR106069.
- Hydrogen carbonate [cytosol] + Lithocholic acid glycine conjugate [extracellular space] + "1-(S-Glutathionyl)-2,4-Dinitrobenzene" [cytosol] → Hydrogen carbonate [extracellular space] + Lithocholic acid glycine conjugate [cytosol] + "1-(S-Glutathionyl)-2,4-Dinitrobenzene" [extracellular space]. Resistance-Nodulation-Cell Division (Rnd) Tcdb:2.A.60.1.14, encoded by SLCO1A2. MetaNetX MNXR106070.
- Hydrogen carbonate [cytosol] + Glutathionyl-Leuc4 [cytosol] + Ursodeoxycholic acid [extracellular space] → Hydrogen carbonate [extracellular space] + Glutathionyl-Leuc4 [extracellular space] + Ursodeoxycholic acid [cytosol]. Resistance-Nodulation-Cell Division (Rnd) Tcdb:2.A.60.1.14, encoded by SLCO1A2. MetaNetX MNXR106072.
- Hydrogen carbonate [cytosol] + "1-(S-Glutathionyl)-2,4-Dinitrobenzene" [cytosol] + Ursodeoxycholic acid [extracellular space] → Hydrogen carbonate [extracellular space] + "1-(S-Glutathionyl)-2,4-Dinitrobenzene" [extracellular space] + Ursodeoxycholic acid [cytosol]. Resistance-Nodulation-Cell Division (Rnd) Tcdb:2.A.60.1.14, encoded by SLCO1A2. MetaNetX MNXR106073.
- Hydrogen carbonate [cytosol] + Tauroursodeoxycholate [extracellular space] + Glutathionyl-Leuc4 [cytosol] → Hydrogen carbonate [extracellular space] + Tauroursodeoxycholate [cytosol] + Glutathionyl-Leuc4 [extracellular space]. Resistance-Nodulation-Cell Division (Rnd) Tcdb:2.A.60.1.14, encoded by SLCO1A2. MetaNetX MNXR106075.
- Hydrogen carbonate [cytosol] + Tauroursodeoxycholate [extracellular space] + "1-(S-Glutathionyl)-2,4-Dinitrobenzene" [cytosol] → Hydrogen carbonate [extracellular space] + Tauroursodeoxycholate [cytosol] + "1-(S-Glutathionyl)-2,4-Dinitrobenzene" [extracellular space]. Resistance-Nodulation-Cell Division (Rnd) Tcdb:2.A.60.1.14, encoded by SLCO1A2. MetaNetX MNXR106076.
- Hydrogen carbonate [cytosol] + Glycoursodeoxycholic acid [extracellular space] + Glutathionyl-Leuc4 [cytosol] → Hydrogen carbonate [extracellular space] + Glycoursodeoxycholic acid [cytosol] + Glutathionyl-Leuc4 [extracellular space]. Resistance-Nodulation-Cell Division (Rnd) Tcdb:2.A.60.1.14, encoded by SLCO1A2. MetaNetX MNXR106078.
- Hydrogen carbonate [cytosol] + Glycoursodeoxycholic acid [extracellular space] + "1-(S-Glutathionyl)-2,4-Dinitrobenzene" [cytosol] → Hydrogen carbonate [extracellular space] + Glycoursodeoxycholic acid [cytosol] + "1-(S-Glutathionyl)-2,4-Dinitrobenzene" [extracellular space]. Resistance-Nodulation-Cell Division (Rnd) Tcdb:2.A.60.1.14, encoded by SLCO1A2. MetaNetX MNXR106079.
- Hydrogen carbonate [cytosol] + Glutathionyl-Leuc4 [cytosol] + Sulfolithocholylglycine [extracellular space] → Hydrogen carbonate [extracellular space] + Glutathionyl-Leuc4 [extracellular space] + Sulfolithocholylglycine [cytosol]. Resistance-Nodulation-Cell Division (Rnd) Tcdb:2.A.60.1.14, encoded by SLCO1A2. MetaNetX MNXR106081.
- Hydrogen carbonate [cytosol] + "1-(S-Glutathionyl)-2,4-Dinitrobenzene" [cytosol] + Sulfolithocholylglycine [extracellular space] → Hydrogen carbonate [extracellular space] + "1-(S-Glutathionyl)-2,4-Dinitrobenzene" [extracellular space] + Sulfolithocholylglycine [cytosol]. Resistance-Nodulation-Cell Division (Rnd) Tcdb:2.A.60.1.14, encoded by SLCO1A2. MetaNetX MNXR106082.
- Hydrogen carbonate [cytosol] + Glutathionyl-Leuc4 [cytosol] + Taurolithocholic acid 3-sulfate [extracellular space] → Hydrogen carbonate [extracellular space] + Glutathionyl-Leuc4 [extracellular space] + Taurolithocholic acid 3-sulfate [cytosol]. Resistance-Nodulation-Cell Division (Rnd) Tcdb:2.A.60.1.14, encoded by SLCO1A2. MetaNetX MNXR106084.
- Hydrogen carbonate [cytosol] + "1-(S-Glutathionyl)-2,4-Dinitrobenzene" [cytosol] + Taurolithocholic acid 3-sulfate [extracellular space] → Hydrogen carbonate [extracellular space] + "1-(S-Glutathionyl)-2,4-Dinitrobenzene" [extracellular space] + Taurolithocholic acid 3-sulfate [cytosol]. Resistance-Nodulation-Cell Division (Rnd) Tcdb:2.A.60.1.14, encoded by SLCO1A2. MetaNetX MNXR106085.
- Hydrogen carbonate [cytosol] + Sulfochenodeoxycholate [extracellular space] + Glutathionyl-Leuc4 [cytosol] → Hydrogen carbonate [extracellular space] + Sulfochenodeoxycholate [cytosol] + Glutathionyl-Leuc4 [extracellular space]. Resistance-Nodulation-Cell Division (Rnd) Tcdb:2.A.60.1.14, encoded by SLCO1A2. MetaNetX MNXR106087.
- Hydrogen carbonate [cytosol] + Sulfochenodeoxycholate [extracellular space] + "1-(S-Glutathionyl)-2,4-Dinitrobenzene" [cytosol] → Hydrogen carbonate [extracellular space] + Sulfochenodeoxycholate [cytosol] + "1-(S-Glutathionyl)-2,4-Dinitrobenzene" [extracellular space]. Resistance-Nodulation-Cell Division (Rnd) Tcdb:2.A.60.1.14, encoded by SLCO1A2. MetaNetX MNXR106088.
- Hydrogen carbonate [cytosol] + Bilirubin [extracellular space] + Glutathionyl-Leuc4 [cytosol] → Hydrogen carbonate [extracellular space] + Bilirubin [cytosol] + Glutathionyl-Leuc4 [extracellular space]. Resistance-Nodulation-Cell Division (Rnd) Tcdb:2.A.60.1.14, encoded by SLCO1A2. MetaNetX MNXR106100.
- Hydrogen carbonate [cytosol] + Bilirubin [extracellular space] + "1-(S-Glutathionyl)-2,4-Dinitrobenzene" [cytosol] → Hydrogen carbonate [extracellular space] + Bilirubin [cytosol] + "1-(S-Glutathionyl)-2,4-Dinitrobenzene" [extracellular space]. Resistance-Nodulation-Cell Division (Rnd) Tcdb:2.A.60.1.14, encoded by SLCO1A2. MetaNetX MNXR106101.
- Hydrogen carbonate [cytosol] + Thyroxine [extracellular space] + Glutathionyl-Leuc4 [cytosol] → Hydrogen carbonate [extracellular space] + Thyroxine [cytosol] + Glutathionyl-Leuc4 [extracellular space]. Resistance-Nodulation-Cell Division (Rnd) Tcdb:2.A.60.1.14, encoded by SLCO1A2. MetaNetX MNXR106103.
- Hydrogen carbonate [cytosol] + Thyroxine [extracellular space] + "1-(S-Glutathionyl)-2,4-Dinitrobenzene" [cytosol] → Hydrogen carbonate [extracellular space] + Thyroxine [cytosol] + "1-(S-Glutathionyl)-2,4-Dinitrobenzene" [extracellular space]. Resistance-Nodulation-Cell Division (Rnd) Tcdb:2.A.60.1.14, encoded by SLCO1A2. MetaNetX MNXR106104.
- 2 Sodium [extracellular space] + Dopamine [extracellular space] ⇌ 2 Sodium [cytosol] + Dopamine [cytosol]. "Transport of Dopamine via Sodium Symport (1:2), Reversible", encoded by SLC6A2 or SLC6A3.
- Hydrogen carbonate [cytosol] + Liothyronine [extracellular space] + "1-(S-Glutathionyl)-2,4-Dinitrobenzene" [cytosol] → Hydrogen carbonate [extracellular space] + Liothyronine [cytosol] + "1-(S-Glutathionyl)-2,4-Dinitrobenzene" [extracellular space]. Resistance-Nodulation-Cell Division (Rnd) Tcdb:2.A.60.1.14, encoded by SLCO1A2. MetaNetX MNXR106107.
- Hydrogen carbonate [cytosol] + "1-(S-Glutathionyl)-2,4-Dinitrobenzene" [cytosol] + Reverse-triiodthyronine [extracellular space] → Hydrogen carbonate [extracellular space] + "1-(S-Glutathionyl)-2,4-Dinitrobenzene" [extracellular space] + Reverse-triiodthyronine [cytosol]. Resistance-Nodulation-Cell Division (Rnd) Tcdb:2.A.60.1.14, encoded by SLCO1A2. MetaNetX MNXR106110.
- Hydrogen carbonate [cytosol] + Prostaglandin E2 [extracellular space] + "1-(S-Glutathionyl)-2,4-Dinitrobenzene" [cytosol] → Hydrogen carbonate [extracellular space] + Prostaglandin E2 [cytosol] + "1-(S-Glutathionyl)-2,4-Dinitrobenzene" [extracellular space]. Resistance-Nodulation-Cell Division (Rnd) Tcdb:2.A.60.1.14, encoded by SLCO1A2. MetaNetX MNXR106113.
- 2 Sodium [extracellular space] + Norepinephrine [extracellular space] ⇌ 2 Sodium [cytosol] + Norepinephrine [cytosol]. "Transport of Norepinephrine via Sodium Symport (1:2), Reversible", encoded by SLC6A2 or SLC6A3.
- H2O [cytosol] + ATP [cytosol] + Norepinephrine [cytosol] → Hydrogen Ion [cytosol] + ADP [cytosol] + Phosphate [cytosol] + Norepinephrine [extracellular space]. Secretion of Noradrenaline via Secretory Vesicle (ATP Driven) (EC 2.7.7.18), encoded by SLC18A1 or SLC18A2.
- Hydrogen carbonate [cytosol] + Liothyronine [extracellular space] + Glutathionyl-Leuc4 [cytosol] → Hydrogen carbonate [extracellular space] + Liothyronine [cytosol] + Glutathionyl-Leuc4 [extracellular space]. Resistance-Nodulation-Cell Division (Rnd) Tcdb:2.A.60.1.14, encoded by SLCO1A2. MetaNetX MNXR106106.
- Hydrogen carbonate [cytosol] + Glutathionyl-Leuc4 [cytosol] + Reverse-triiodthyronine [extracellular space] → Hydrogen carbonate [extracellular space] + Glutathionyl-Leuc4 [extracellular space] + Reverse-triiodthyronine [cytosol]. Resistance-Nodulation-Cell Division (Rnd) Tcdb:2.A.60.1.14, encoded by SLCO1A2. MetaNetX MNXR106109.
- Hydrogen carbonate [cytosol] + Prostaglandin E2 [extracellular space] + Glutathionyl-Leuc4 [cytosol] → Hydrogen carbonate [extracellular space] + Prostaglandin E2 [cytosol] + Glutathionyl-Leuc4 [extracellular space]. Resistance-Nodulation-Cell Division (Rnd) Tcdb:2.A.60.1.14, encoded by SLCO1A2. MetaNetX MNXR106112.
- 2 Sodium [extracellular space] + Sulfate [extracellular space] ⇌ 2 Sodium [cytosol] + Sulfate [cytosol]. Sulfate Transport via Sodium Symport, encoded by SLC13A4. MetaNetX MNXR104467.
- Potassium [cytosol] → Potassium [extracellular space]. Transport of Potassium, encoded by (KCNJ8 and ABCC8) or (KCNJ8 and ABCC9) or (KCNJ11 and ABCC8) or (KCNJ11 and ABCC9).
- Hydrogen Ion [extracellular space] + Leucylleucine [extracellular space] → Hydrogen Ion [cytosol] + Leucylleucine [cytosol]. Transport of Leucylleucine by the Apical Pept1 Amino Acid Transporters, encoded by SLC15A1. MetaNetX MNXR101051.
- Leucylleucine [cytosol] ⇌ Leucylleucine [extracellular space]. "Transport of Leucylleucine, Reversible", no gene assigned.
- H2O [cytosol] + ATP [cytosol] + 2 Sodium [extracellular space] + Biotin [extracellular space] → Hydrogen Ion [cytosol] + ADP [cytosol] + Phosphate [cytosol] + 2 Sodium [cytosol] + Biotin [cytosol]. Biotin Transport via Sodium Symport, encoded by SLC5A6.
- Propionic acid [cytosol] + Pyruvic acid [extracellular space] ⇌ Pyruvic acid [cytosol] + Propionic acid [extracellular space]. Major Facilitator (Mfs) Tcdb:2.A.1.13.1, encoded by SLC16A1. MetaNetX MNXR105998.
- Sodium [extracellular space] + Propionic acid [extracellular space] ⇌ Sodium [cytosol] + Propionic acid [cytosol]. Propionate Transport by Smct1, encoded by SLC5A8.
- Sodium [extracellular space] + Pyruvic acid [extracellular space] ⇌ Pyruvic acid [cytosol] + Sodium [cytosol]. Pyruvate Transport by Smct1, encoded by SLC5A8.
- 4-Hydroxycinnamic acid [cytosol] + Hydroxide [extracellular space] ⇌ Hydroxide [cytosol] + 4-Hydroxycinnamic acid [extracellular space]. "Transport of Trans-4-Coumarate, Extracellular", encoded by SLC22A11.
- Zinc (II) ion [cytosol] → Zinc (II) ion [extracellular space]. Cation Diffusion Facilitator (Cdf) Tcdb:2.A.4.2.3, encoded by SLC30A1.
- Sodium [extracellular space] + L-Cysteine [extracellular space] + L-Arginine [cytosol] → Sodium [cytosol] + L-Cysteine [cytosol] + L-Arginine [extracellular space]. Y+Lat2 Utilized Transport, encoded by SLC7A6. MetaNetX MNXR105864.
- Sodium [extracellular space] + L-Asparagine [extracellular space] + L-Arginine [cytosol] → Sodium [cytosol] + L-Asparagine [cytosol] + L-Arginine [extracellular space]. Y+Lat2 Utilized Transport, encoded by SLC7A6. MetaNetX MNXR105879.
- 2 Sodium [extracellular space] + L-Asparagine [extracellular space] + Chloride ion [extracellular space] → 2 Sodium [cytosol] + L-Asparagine [cytosol] + Chloride ion [cytosol]. Transport of L-Asparagine by Atb0 Transporter, encoded by SLC6A14. MetaNetX MNXR96053.
- 2 Sodium [extracellular space] + beta-Alanine [extracellular space] + Chloride ion [extracellular space] → 2 Sodium [cytosol] + beta-Alanine [cytosol] + Chloride ion [cytosol]. Transport of Beta Alanine by Beta Transport System, encoded by SLC6A6. MetaNetX MNXR96210.
- beta-Alanine [cytosol] ⇌ beta-Alanine [extracellular space]. Amino Acid Transporter Atb0+ Facilitated Diffusion, no gene assigned. MetaNetX MNXR95682.
- 2 Sodium [extracellular space] + L-Cysteine [extracellular space] + Chloride ion [extracellular space] → 2 Sodium [cytosol] + L-Cysteine [cytosol] + Chloride ion [cytosol]. Transport of L-Cysteine by Atb0 Transporter, encoded by SLC6A14. MetaNetX MNXR96991.
- 2 Sodium [extracellular space] + L-Glutamine [extracellular space] + Chloride ion [extracellular space] → 2 Sodium [cytosol] + L-Glutamine [cytosol] + Chloride ion [cytosol]. Transport of L-Glutamine by Atb0 Transporter, encoded by SLC6A14. MetaNetX MNXR100248.
- 2 Sodium [extracellular space] + Chloride ion [extracellular space] + Taurine [extracellular space] → 2 Sodium [cytosol] + Chloride ion [cytosol] + Taurine [cytosol]. Transport of Taurine by Beta Transport System, encoded by SLC6A6. MetaNetX MNXR104729.
- 2 Sodium [extracellular space] + Chloride ion [extracellular space] + L-Carnitine [extracellular space] → 2 Sodium [cytosol] + L-Carnitine [cytosol] + Chloride ion [cytosol]. Carnitine Transport by Atb0, encoded by SLC6A14.
- L-Carnitine [extracellular space] ⇌ L-Carnitine [cytosol]. L-Carnitine Reversible Transport, encoded by SLC22A5. MetaNetX MNXR96906.
- L-Carnitine [extracellular space] + Palmitoleic acid [cytosol] ⇌ L-Carnitine [cytosol] + Palmitoleic acid [extracellular space]. Transport of Hexadecenoate (N-C16:1) via Carnitine Antiport, no gene assigned.
- Palmitoleic acid [extracellular space] ⇌ Palmitoleic acid [cytosol]. Fatty Acid Transport via Diffusion, encoded by SLC27A2. MetaNetX MNXR80379.
- H2O [cytosol] + ATP [cytosol] + Palmitoleic acid [cytosol] → Hydrogen Ion [cytosol] + ADP [cytosol] + Phosphate [cytosol] + Palmitoleic acid [extracellular space]. ATP-Binding Cassette (ABC) Tcdb:3.A.1.211.1, encoded by ABCA1. MetaNetX MNXR105495.
- Iodide [extracellular space] ⇌ Iodide [cytosol]. Transport of Iodide via Uniport, encoded by SLC5A8. MetaNetX MNXR100897.
- Sodium [extracellular space] + Glycine [extracellular space] + Citrulline [cytosol] → Sodium [cytosol] + Glycine [cytosol] + Citrulline [extracellular space]. Y+Lat2 Utilized Transport, encoded by SLC7A6. MetaNetX MNXR105828.
- Sodium [extracellular space] + L-Glutamine [extracellular space] + Citrulline [cytosol] → Sodium [cytosol] + L-Glutamine [cytosol] + Citrulline [extracellular space]. Y+Lat2 Utilized Transport, encoded by SLC7A6. MetaNetX MNXR105838.
- Sodium [extracellular space] + L-Glutamine [extracellular space] → Sodium [cytosol] + L-Glutamine [cytosol]. "Transport of L-Glutamine via Sodium Symport, Reversible", encoded by SLC38A1 or SLC6A14 or SLC38A2 or SLC38A4 or (SLC6A19 and CLTRN) or (SLC6A19 and ACE2). MetaNetX MNXR100261.
- Sodium [extracellular space] + L-Asparagine [extracellular space] + Citrulline [cytosol] → Sodium [cytosol] + L-Asparagine [cytosol] + Citrulline [extracellular space]. Y+Lat2 Utilized Transport, encoded by SLC7A6. MetaNetX MNXR105882.
- Sodium [extracellular space] + L-Cysteine [extracellular space] + Citrulline [cytosol] → Sodium [cytosol] + L-Cysteine [cytosol] + Citrulline [extracellular space]. Y+Lat2 Utilized Transport, encoded by SLC7A6. MetaNetX MNXR105867.
- Sodium [extracellular space] + L-Alanine [extracellular space] + Citrulline [cytosol] → Sodium [cytosol] + L-Alanine [cytosol] + Citrulline [extracellular space]. Y+Lat2 Utilized Transport, encoded by SLC7A6. MetaNetX MNXR105833.
- Dihydrotestosterone [extracellular space] ⇌ Dihydrotestosterone [cytosol]. 5 Alpha Dihydrotesterone Transport, no gene assigned. MetaNetX MNXR95060.
- "3',8'-LD1" [extracellular space] ⇌ "3',8'-LD1" [cytosol]. Blood Group Intracellular Transport, no gene assigned. MetaNetX MNXR95284.
- Adenine [extracellular space] ⇌ Adenine [cytosol]. "Adenine Reversible Transport, Cytosol", encoded by SLC29A2. MetaNetX MNXR95445.
- Sodium [extracellular space] + Adenosine [extracellular space] → Sodium [cytosol] + Adenosine [cytosol]. Adenosine Transport (Na/Adn Symport), encoded by SLC28A1 or SLC28A1 or SLC28A3 or SLC28A2. MetaNetX MNXR95462.
- H2O [cytosol] + ATP [cytosol] + Androsterone glucuronide [cytosol] → Hydrogen Ion [cytosol] + ADP [cytosol] + Phosphate [cytosol] + Androsterone glucuronide [extracellular space]. Glucuronidated Compound Transport, encoded by ABCC1. MetaNetX MNXR95836.
- Androsterone [extracellular space] ⇌ Androsterone [cytosol]. Androsterone Transport, no gene assigned. MetaNetX MNXR95838.
- L-Arabinose [extracellular space] ⇌ L-Arabinose [cytosol]. L-Arabinoase Extracellular Transport, no gene assigned. MetaNetX MNXR95913.
- Carbon monoxide [cytosol] ⇌ Carbon monoxide [extracellular space]. Transporter of Carbon Monoxide via Diffusion, no gene assigned. MetaNetX MNXR96863.
- Ceramide 1-Phosphate [cytosol] ⇌ Ceramide 1-Phosphate [extracellular space]. Crmp Hs Transport, no gene assigned. MetaNetX MNXR96892.
- "Chondroitin Sulfate E (GalNac4,6Dis-Glca) Proteoglycan" [Golgi apparatus] → "Chondroitin Sulfate E (GalNac4,6Dis-Glca) Proteoglycan" [extracellular space]. "Chondroitin Sulfate E Transport, Golgi to Extracellular", no gene assigned. MetaNetX MNXR96934.
- Sodium [extracellular space] + Cytidine [extracellular space] → Sodium [cytosol] + Cytidine [cytosol]. Cytidine Transport in via Sodium Symport, encoded by SLC28A1 or SLC28A1 or SLC28A3. MetaNetX MNXR97045.
- Deoxyadenosine [extracellular space] ⇌ Deoxyadenosine [cytosol]. Deoxyadenosine Transport via Diffusion, encoded by SLC29A2. MetaNetX MNXR97081.
- Deoxycytidine [extracellular space] ⇌ Deoxycytidine [cytosol]. Deoxycytidine Transport via Diffusion, encoded by SLC29A2. MetaNetX MNXR97208.
- Deoxyinosine [extracellular space] ⇌ Deoxyinosine [cytosol]. Deoxyinosine Transport via Diffusion, encoded by SLC29A2. MetaNetX MNXR97466.
- Deoxyuridine [extracellular space] ⇌ Deoxyuridine [cytosol]. Transport of Deoxyuridine via Diffusion, encoded by SLC29A2. MetaNetX MNXR97819.
- Estradiol [extracellular space] ⇌ Estradiol [cytosol]. Transport of Estradiol, no gene assigned. MetaNetX MNXR97955.
- H2O [cytosol] + ATP [cytosol] + Estriol-16-Glucuronide [cytosol] → Hydrogen Ion [cytosol] + ADP [cytosol] + Phosphate [cytosol] + Estriol-16-Glucuronide [extracellular space]. Glucuronidated Compound Transport, encoded by ABCC1. MetaNetX MNXR97956.
- Sodium [cytosol] + Oleic acid [cytosol] ⇌ Sodium [extracellular space] + Oleic acid [extracellular space]. Fatty Acid Electroneutral Transport, encoded by SLC27A1 or SLC27A1. MetaNetX MNXR99451.
- ATP [cytosol] + CoA [cytosol] + Oleic acid [extracellular space] → AMP [cytosol] + Pyrophosphate [cytosol] + Oleoyl-CoA [cytosol]. Uptake of Octadecenoate, encoded by SLC27A4. MetaNetX MNXR102175.
- Sodium [cytosol] + Docosahexaenoic acid [cytosol] ⇌ Sodium [extracellular space] + Docosahexaenoic acid [extracellular space]. Fatty Acid Electroneutral Transport, encoded by SLC27A5 or SLC27A2. MetaNetX MNXR99456.
- D-Fructose [extracellular space] ⇌ D-Fructose [cytosol]. Transport of D-Fructose via Uniport, encoded by SLC2A8 or SLC2A2 or SLC2A7 or SLC2A5 or SLC2A11. MetaNetX MNXR99663.
- Sodium [extracellular space] + D-Fructose [extracellular space] ⇌ Sodium [cytosol] + D-Fructose [cytosol]. D-Fructose Transport via Sodium Symport, encoded by SLC5A10 or SLC5A9. MetaNetX MNXR99665.
- (Gal)3 (Glc)1 (GlcNac)1 (LFuc)2 (Cer)1 [extracellular space] ⇌ (Gal)3 (Glc)1 (GlcNac)1 (LFuc)2 (Cer)1 [cytosol]. Blood Group Intracellular Transport, no gene assigned. MetaNetX MNXR99698.
- (Gal)6 (Glc)1 (GlcNac)3 (LFuc)2 (Cer)1 [extracellular space] ⇌ (Gal)6 (Glc)1 (GlcNac)3 (LFuc)2 (Cer)1 [cytosol]. Blood Group Intracellular Transport, no gene assigned. MetaNetX MNXR99970.
- Tetrahexosylceramide (d18:1/12:0) [cytosol] ⇌ Tetrahexosylceramide (d18:1/12:0) [extracellular space]. Globoside Transport, no gene assigned. MetaNetX MNXR100058.
- D-Glucose [endoplasmic reticulum] → D-Glucose [extracellular space]. Glucose Transport via Membrane Vesicle, no gene assigned. MetaNetX MNXR100188.
- Gq1Balpha [cytosol] ⇌ Gq1Balpha [extracellular space]. Transport of Gq1Balpha, no gene assigned. MetaNetX MNXR100424.
- Sodium [extracellular space] + Guanosine [extracellular space] → Sodium [cytosol] + Guanosine [cytosol]. Guanosine Transport in via Sodium Symport, encoded by SLC28A2 or SLC28A3. MetaNetX MNXR100435.
- Hydrogen peroxide [extracellular space] ⇌ Hydrogen peroxide [cytosol]. Hydrogen Peroxide Transport via Diffusion, no gene assigned. MetaNetX MNXR98640.
- Heparan Sulfate Proteoglycan [Golgi apparatus] → Heparan Sulfate Proteoglycan [extracellular space]. "Heparan Sulfate Transport, Golgi to Extracellular", no gene assigned. MetaNetX MNXR100739.
- Sodium [extracellular space] + Inosine [extracellular space] → Sodium [cytosol] + Inosine [cytosol]. Transport of Inosine via Sodium Symport, encoded by SLC28A2 or SLC28A3. MetaNetX MNXR100851.
- Keratan Sulfate Ii (Core 2-Linked) [Golgi apparatus] → Keratan Sulfate Ii (Core 2-Linked) [extracellular space]. "Keratan Sulfate Ii (Core2) Transport, Golgi to Extracellular", no gene assigned. MetaNetX MNXR100943.
- D-Maltose [extracellular space] ⇌ D-Maltose [cytosol]. Maltose Transport (Uniport), encoded by SLC2A3. MetaNetX MNXR101364.
- Methanol [extracellular space] ⇌ Methanol [cytosol]. Methanol Diffusion, no gene assigned. MetaNetX MNXR101464.
- Sodium [extracellular space] ⇌ Sodium [cytosol]. Sodium Transport (Uniport), encoded by SLC5A3 or SLC5A1 or SLC5A5. MetaNetX MNXR101804.
- Sodium [cytosol] + Ammonia [extracellular space] ⇌ Ammonia [cytosol] + Sodium [extracellular space]. Sodium/Ammonium Proton Antiporter, encoded by SLC9A1 or SLC9A3 or SLC9A2. MetaNetX MNXR101916.
- Superoxide [cytosol] ⇌ Superoxide [extracellular space]. "Transport of peroxide Anion via Diffusion, Extracellular", no gene assigned. MetaNetX MNXR102089.
- H2O [cytosol] + ATP [cytosol] + Phosphatidylcholine [cytosol] → Hydrogen Ion [cytosol] + ADP [cytosol] + Phosphate [cytosol] + Phosphatidylcholine [extracellular space]. Phosphatidylcholine Transporter, encoded by ABCB4 or ABCB4 or ABCB4 or ABCA1. MetaNetX MNXR102419.
- Phosphatidylethanolamine [extracellular space] ⇌ Phosphatidylethanolamine [cytosol]. Phosphatidylethanolamine Transport, no gene assigned. MetaNetX MNXR102505.
- H2O [cytosol] + ATP [cytosol] + Sodium [extracellular space] + Pantothenic acid [extracellular space] → Hydrogen Ion [cytosol] + ADP [cytosol] + Phosphate [cytosol] + Sodium [cytosol] + Pantothenic acid [cytosol]. Pantothenate Sodium Symporter Ii, encoded by SLC5A6. MetaNetX MNXR103055.
- Sodium [extracellular space] + Pantothenic acid [extracellular space] ⇌ Sodium [cytosol] + Pantothenic acid [cytosol]. Active Transport, no gene assigned.
- R Total 2 Position [extracellular space] ⇌ R Total 2 Position [cytosol]. Rtotal2 Transport, no gene assigned. MetaNetX MNXR104102.
- Sphingosine 1-phosphate [cytosol] ⇌ Sphingosine 1-phosphate [extracellular space]. Sphingosine-1-Phosphate Transport, no gene assigned. MetaNetX MNXR104490.
- 2 Sodium [extracellular space] + Taurocholic acid [extracellular space] → 2 Sodium [cytosol] + Taurocholic acid [cytosol]. Taurocholate Transport via Sodium Symport, encoded by SLC10A1 or SLC10A2. MetaNetX MNXR104743.
- Sodium [extracellular space] + Thymidine [extracellular space] → Sodium [cytosol] + Thymidine [cytosol]. Thymidine Transport in via Sodium Symport, encoded by SLC28A1 or SLC28A1 or SLC28A3. MetaNetX MNXR104819.
- Thymine [extracellular space] ⇌ Thymine [cytosol]. Thymine Reversible Transport via Faciliated Diffusion, encoded by SLC29A2. MetaNetX MNXR104853.